# De Novo Triacylglycerol Biosynthesis TG(14:1(9Z)/14:1(9Z)/22:6(4Z,7Z,10Z,13Z,16Z,19Z)) (SMP0088375, PW089394)

Organism: Rattus norvegicus
Category: Metabolic

## Description
A triglyceride (TG, triacylglycerol, TAG, or triacylglyceride) is an ester derived from glycerol and three fatty acids. Triglycerides are the main constituents of body fat in humans and other animals, as well as vegetable fat. They are also present in the blood to enable the bidirectional transference of adipose fat and blood glucose from the liver, and are a major component of human skin oils (Wikipedia). De novo biosynthesis of triglycerides is also known as the phosphatidic acid pathway, and it is mainly associated with the liver and adipose tissue. All membrane-localized enzymes are coloured dark green in the image. First, dihydroxyacetone phosphate (or glycerone phosphate) from glycolysis is used by the cytosolic enzyme glycerol-3-phosphate dehydrogenase [NAD(+)] to synthesize sn-glycerol 3-phosphate. Second, the mitochondrial outer membrane enzyme glycerol-3-phosphate acyltransferase esterifies an acyl-group to the sn-1 position of sn-glycerol 3-phosphate to form 1-acyl-sn-glycerol 3-phosphate (lysophosphatidic acid or LPA). The next three steps are localized to the endoplasmic reticulum membrane. The enzyme 1-acyl-sn-glycerol-3-phosphate acyltransferase converts LPA into phosphatidic acid (1,2-diacyl-sn-glycerol 3-phosphate) by esterifying an acyl-group to the sn-2 position of the glycerol backbone. Next, magnesium-dependent phosphatidate phosphatase catalyzes the conversion of phosphatidic acid into diacylglycerol. Last, the enzyme diacylglycerol O-acyltransferase synthesizes triacylglycerol from diacylglycerol and a fatty acyl-CoA.

## Proteins
Glycerol-3-phosphate dehydrogenase [NAD(+)] (Gpd1l, D3ZAP9); Glycerol-3-phosphate acyltransferase 2, mitochondrial (Gpat2, D3ZI76); 1-acylglycerol-3-phosphate O-acyltransferase 1; Lipin 2; Diacylglycerol O-acyltransferase 1 (Dgat1, Q9ERM3)

## Metabolites
Coenzyme A; DG(14:1(9Z)/14:1(9Z)/0:0); Dihydroxyacetone phosphate; Docosahexaenoyl-CoA; Glycerol 3-phosphate; Hydrogen Ion; LPA(14:1(9Z)/0:0); Myristoleoyl-CoA; NAD; NADH; PA(14:1(9Z)/14:1(9Z)); Phosphate; TG(14:1(9Z)/14:1(9Z)/22:6(4Z,7Z,10Z,13Z,16Z,19Z)); Water

## Reactions and transport
1. NADH + Dihydroxyacetone phosphate + Hydrogen Ion => NAD + Glycerol 3-phosphate; enzyme: Glycerol-3-phosphate dehydrogenase [NAD(+)], cytoplasmic (Gpd1l)
2. Myristoleoyl-CoA + Glycerol 3-phosphate => Coenzyme A + LPA(14:1(9Z)/0:0); enzyme: Glycerol-3-phosphate acyltransferase 2, mitochondrial (Gpat2)
3. Transport: LPA(14:1(9Z)/0:0) [Mitochondrial Outer Membrane] => LPA(14:1(9Z)/0:0) [Endoplasmic Reticulum Membrane]
4. Myristoleoyl-CoA + LPA(14:1(9Z)/0:0) => Coenzyme A + PA(14:1(9Z)/14:1(9Z)); enzyme: 1-acylglycerol-3-phosphate O-acyltransferase 1
5. Water + PA(14:1(9Z)/14:1(9Z)) => DG(14:1(9Z)/14:1(9Z)/0:0) + Phosphate; enzyme: Lipin 2
6. Docosahexaenoyl-CoA + DG(14:1(9Z)/14:1(9Z)/0:0) => Coenzyme A + TG(14:1(9Z)/14:1(9Z)/22:6(4Z,7Z,10Z,13Z,16Z,19Z)); enzyme: Diacylglycerol O-acyltransferase (Dgat1)

## Linked pathways
Glycolysis via Dihydroxyacetone phosphate